Organism: Bos taurus
Category: Metabolite Pathway / Metabolic
Propagated by homology from SMP0025868

Reactions among these elements
1. Dihydroxyacetone phosphate + NADH => Glycerol 3-phosphate + NAD; enzyme: Glycerol-3-phosphate dehydrogenase [NAD(+)], cytoplasmic (GPD1)
2. Stearidonoyl-CoA + Glycerol 3-phosphate => Coenzyme A + LysoPA(18:4(6Z,9Z,12Z,15Z)/0:0); enzyme: Glycerol-3-phosphate acyltransferase (GNPAT)
3. LysoPA(18:4(6Z,9Z,12Z,15Z)/0:0) + Osbondoyl-CoA => Coenzyme A + PA(18:4(6Z,9Z,12Z,15Z)/22:5(4Z,7Z,10Z,13Z,16Z)); enzyme: 1-Acyl-sn-glycerol-3-phosphate acyltransferase (AGPAT1)
4. PA(18:4(6Z,9Z,12Z,15Z)/22:5(4Z,7Z,10Z,13Z,16Z)) + Water => DG(18:4(6Z,9Z,12Z,15Z)/22:5(4Z,7Z,10Z,13Z,16Z)/0:0) + Phosphate; enzyme: Phosphatidate phosphatase
5. DG(18:4(6Z,9Z,12Z,15Z)/22:5(4Z,7Z,10Z,13Z,16Z)/0:0) + Stearidonoyl-CoA => TG(18:4(6Z,9Z,12Z,15Z)/22:5(4Z,7Z,10Z,13Z,16Z)/18:4(6Z,9Z,12Z,15Z)) + Coenzyme A; enzyme: Diacylglycerol O-acyltransferase

Proteins
Glycerol-3-phosphate dehydrogenase [NAD(+)], cytoplasmic (GPD1, Q5EA88)

Metabolites
Coenzyme A; DG(18:4(6Z,9Z,12Z,15Z)/22:5(4Z,7Z,10Z,13Z,16Z)/0:0); Dihydroxyacetone phosphate; Glycerol 3-phosphate; Hydrogen Ion; LysoPA(18:4(6Z,9Z,12Z,15Z)/0:0); NAD; NADH; Osbondoyl-CoA; PA(18:4(6Z,9Z,12Z,15Z)/22:5(4Z,7Z,10Z,13Z,16Z)); Phosphate; Stearidonoyl-CoA; TG(18:4(6Z,9Z,12Z,15Z)/22:5(4Z,7Z,10Z,13Z,16Z)/18:4(6Z,9Z,12Z,15Z)); Water

Summary
A triglyceride (TG, triacylglycerol, TAG, or triacylglyceride) is an ester derived from glycerol and three fatty acids. Triglycerides are the main constituents of body fat in humans and other animals, as well as vegetable fat. They are also present in the blood to enable the bidirectional transference of adipose fat and blood glucose from the liver, and are a major component of human skin oils. (Wikipedia) De novo biosynthesis of triglycerides is also known as the phosphatidic acid pathway, and it is mainly associated with the liver and adipose tissue. All membrane-localized enzymes are coloured dark green in the image. First, dihydroxyacetone phosphate (or glycerone phosphate) from glycolysis is used by the cytosolic enzyme glycerol-3-phosphate dehydrogenase [NAD(+)] to synthesize sn-glycerol 3-phosphate. Second, the mitochondrial outer membrane enzyme glycerol-3-phosphate acyltransferase esterifies an acyl-group to the sn-1 position of sn-glycerol 3-phosphate to form 1-acyl-sn-glycerol 3-phosphate (lysophosphatidic acid or LPA). The next three steps are localized to the endoplasmic reticulum membrane. The enzyme 1-acyl-sn-glycerol-3-phosphate acyltransferase converts LPA into phosphatidic acid (1,2-diacyl-sn-glycerol 3-phosphate) by esterifying an acyl-group to the sn-2 position of the glycerol backbone. Next, magnesium-dependent phosphatidate phosphatase catalyzes the conversion of phosphatidic acid into diacylglycerol. Last, the enzyme diacylglycerol O-acyltransferase synthesizes triacylglycerol from diacylglycerol and a fatty acyl-CoA.

References
PMID 16305752, PMID 16276094, PMID 11860120, PMID 19393038, PMID 11827942, PMID 12077321

Pathway: De Novo Triacylglycerol Biosynthesis TG(18:4(6Z,9Z,12Z,15Z)/22:5(4Z,7Z,10Z,13Z,16Z)/18:4(6Z,9Z,12Z,15Z)) (SMP0158023, PW159692)